1338 (emmaatlls/git_repository_emma): Transport, Outer Membrane
Organism: an organism or community that the file does not name
40 reactions and 19 genes.
The model file names no subsystems; reactions are grouped by the subsystem or pathway that their identifiers have in BiGG, VMH, KEGG or MetaCyc, so a group may be only a fragment of its pathway.

1. 3-methylbutanoic acid transport via diffusion (extracellular to periplasm) (3MBtex)
   3-Methylbutanoic acid [extracellular space] <=> 3-Methylbutanoic acid [periplasm]
   Genes: JHFHOD_04026 or JHFHOD_05794

2. 4-hydroxybenzaldehyde transport via diffusion (extracellular to periplasm) (4HBALDtex)
   4-Hydroxybenzaldehyde [extracellular space] <=> 4-Hydroxybenzaldehyde [periplasm]
   Genes: JHFHOD_04026 or JHFHOD_05794

3. 4-Hydroxybenzoate transport (extracellular) (4HBZtex)
   4-Hydroxybenzoate [extracellular space] <=> 4-Hydroxybenzoate [periplasm]
   Genes: JHFHOD_04026 or JHFHOD_05794

4. Arsenate transporter (extracellular to periplasm) (ASO4tex)
   Arsenate [extracellular space] <=> Arsenate [periplasm]
   Genes: JHFHOD_04026 or JHFHOD_05794

5. Benzoate transport via diffusion (extracellular to periplasm) (BZtex)
   Benzoate [extracellular space] <=> Benzoate [periplasm]
   Genes: JHFHOD_04026 or JHFHOD_05794

6. Chloramphenicol transport via TolC system (CMtpp)
   Chloramphenicol [periplasm] + H+ [periplasm] => Chloramphenicol [extracellular space] + H+ [cytosol]
   Genes: (JHFHOD_00732 and JHFHOD_05473 and JHFHOD_05475) or (JHFHOD_01791 and JHFHOD_01793 and JHFHOD_04863) or (JHFHOD_01791 and JHFHOD_04863 and JHFHOD_05945) or (JHFHOD_01793 and JHFHOD_02420 and JHFHOD_04863)

7. Co transport via diffusion (extracellular to periplasm) (COt_1)
   Carbon monoxide [extracellular space] <=> Carbon monoxide [periplasm]
   Genes: none (spontaneous)

8. Cupper transport via ton system  extracellular (CU2tonex)
   Copper [extracellular space] + H+ [periplasm] => Copper [periplasm] + H+ [cytosol]
   Genes: JHFHOD_02317

9. Doxorubicin transport via TolC system (DOXRBCNtpp)
   Doxorubicin [periplasm] + H+ [periplasm] => Doxorubicin [extracellular space] + H+ [cytosol]
   Genes: (JHFHOD_01791 and JHFHOD_01793 and JHFHOD_04863) or (JHFHOD_01793 and JHFHOD_02420 and JHFHOD_04863)

10. Ferric-dicitrate transport via ton system (extracellular) (FE3DCITtonex)
   Fe(III)dicitrate [extracellular space] + H+ [periplasm] => Fe(III)dicitrate [periplasm] + H+ [cytosol]
   Genes: JHFHOD_02317 or JHFHOD_04480 or (JHFHOD_00703 and JHFHOD_02317) or (JHFHOD_02317 and JHFHOD_03855) or (JHFHOD_04480 and JHFHOD_04481)

11. Fe-enterobactin transport via ton system (extracellular) (FEENTERtonex)
   Fe-enterobactin [extracellular space] + H+ [periplasm] => Fe-enterobactin [periplasm] + H+ [cytosol]
   Genes: JHFHOD_02317 or (JHFHOD_01943 and JHFHOD_02317) or (JHFHOD_02317 and JHFHOD_03724) or (JHFHOD_03724 and JHFHOD_04480) or (JHFHOD_02317 and JHFHOD_04175 and JHFHOD_04481) or (JHFHOD_03724 and JHFHOD_04480 and JHFHOD_04481)

12. Fusidic acid transport via TolC system (FUSAtpp)
   Fusidic acid [periplasm] + H+ [periplasm] => Fusidic acid [extracellular space] + H+ [cytosol]
   Genes: (JHFHOD_01791 and JHFHOD_01793 and JHFHOD_04863) or (JHFHOD_01793 and JHFHOD_02420 and JHFHOD_04863)

13. Guanine transport via diffusion (extracellular to periplasm) (GUAtex)
   Guanine [extracellular space] <=> Guanine [periplasm]
   Genes: JHFHOD_04026 or JHFHOD_05794

14. Oxalate:Formate antiporter (extracellular to periplasm) (OXFOtex)
   Oxalate [extracellular space] <=> Oxalate [periplasm]
   Genes: JHFHOD_04026 or JHFHOD_05794

15. Heme ton dependend transport system  extracellular to periplasm (PHEMEtonex)
   H+ [periplasm] + Protoheme [extracellular space] => H+ [cytosol] + Protoheme [periplasm]
   Genes: JHFHOD_02317 and JHFHOD_03855

16. Pentanoate transport via diffusion (extracellular to periplasm) (PTAtex)
   Pentanoate [extracellular space] <=> Pentanoate [periplasm]
   Genes: JHFHOD_04026 or JHFHOD_05794

17. Salmochelin S4 Fe III transport via ton system extracellular (SALCHS4FEtonex)
   H+ [periplasm] + Salmochelin-S4-Fe-III [extracellular space] => H+ [cytosol] + Salmochelin-S4-Fe-III [periplasm]
   Genes: (JHFHOD_01943 and JHFHOD_04480) or (JHFHOD_02317 and JHFHOD_03143 and JHFHOD_04481) or (JHFHOD_02317 and JHFHOD_03724 and JHFHOD_04481) or (JHFHOD_02317 and JHFHOD_04175 and JHFHOD_04481) or (JHFHOD_03724 and JHFHOD_04480 and JHFHOD_04481)

18. Siroheme ton dependend transport system  extracellular to periplasm (SHEMEtonex)
   H+ [periplasm] + Siroheme [extracellular space] => H+ [cytosol] + Siroheme [periplasm]
   Genes: JHFHOD_02317 and JHFHOD_03855

19. Toluene  outer membrane porin transport (TOLtex)
   Toluene [extracellular space] <=> Toluene [periplasm]
   Genes: JHFHOD_04026 or JHFHOD_05794

20. Tetracycline transport via TolC system (TTRCYCtpp)
   H+ [periplasm] + Tetracycline [periplasm] => H+ [cytosol] + Tetracycline [extracellular space]
   Genes: (JHFHOD_00732 and JHFHOD_05473 and JHFHOD_05475) or (JHFHOD_01791 and JHFHOD_01793 and JHFHOD_04863) or (JHFHOD_01791 and JHFHOD_04863 and JHFHOD_05945) or (JHFHOD_01793 and JHFHOD_02420 and JHFHOD_04863)

21. Novobiocin transport via diffusion (extracellular to periplasm) (NOVBCNtex)
   Novobiocin [extracellular space] <=> Novobiocin [periplasm]
   Genes: none (spontaneous)

22. Novobiocin transport via TolC system (NOVBCNtpp)
   H+ [periplasm] + Novobiocin [periplasm] => H+ [cytosol] + Novobiocin [extracellular space]
   Genes: (JHFHOD_01791 and JHFHOD_01793 and JHFHOD_04863) or (JHFHOD_01793 and JHFHOD_02420 and JHFHOD_04863)

Boundary reactions, extracellular space, leaves the system: 1,4-alpha-D-glucan; 2 4 6 Trinitrotoluene.

Boundary reactions, extracellular space, both ways: 2,5-diketo-D-gluconate; Adenosine; Ampicillin; L-Carnosine; Catechol; Creatine cytosol; Deoxyadenosine; Deoxycytidine; Deoxyuridine; Glutarate; Bicarbonate; Inosine; M-Xylene; P-methyltoluene; Uridine.

Boundary reactions, periplasm, both ways: Indole 3 acetate.